Model Exported from COBRA Toolbox (hongzhonglu/yeast_GEM_multi_omics_analysis): Purine metabolism
Organism: Saccharomyces cerevisiae S288C
52 reactions and 35 genes.

1. adenosine monophosphate deaminase
   AMP + H+ + H2O -> ammonium + IMP  (cytoplasm)
   Genes: AMD1

2. adenylosuccinate synthase
   GTP + IMP + L-aspartate -> adenylo-succinate + GDP + 2 H+ + phosphate  (cytoplasm)
   Genes: ADE12

3. adenylosuccinate lyase
   adenylo-succinate <-> AMP + fumarate  (cytoplasm)
   Genes: ADE13

4. IMP dehydrogenase
   H2O + IMP + NAD -> H+ + NADH + xanthosine-5-phosphate  (cytoplasm)
   Genes: IMD2 or IMD3 or IMD4

5. GMP synthase
   ATP + H2O + L-glutamine + xanthosine-5-phosphate -> AMP + diphosphate + GMP + 2 H+ + L-glutamate  (cytoplasm)
   Genes: GUA1

6. guanylate kinase
   ATP + GMP -> ADP + GDP  (cytoplasm)
   Genes: GUK1

7. 5'-nucleotidase (GMP)
   GMP + H2O -> guanosine + phosphate  (cytoplasm)
   Genes: PHM8

8. guanosine kinase
   ATP + guanosine -> ADP + GMP + H+  (cytoplasm)

9. 5'-nucleotidase (XMP)
   H2O + xanthosine-5-phosphate -> phosphate + xanthosine  (cytoplasm)

10. inosine monophosphate cyclohydrolase
   phosphoribosyl-formamido-carboxamide <-> H2O + IMP  (cytoplasm)
   Genes: ADE16 or ADE17

11. adenylate kinase
   AMP + ATP -> 2 ADP  (cytoplasm)
   Genes: FAP7 or ADK1

12. adenylate kinase
   AMP + ATP -> 2 ADP  (cytoplasm)
   Genes: ADK2

13. adenylate kinase (GTP)
   AMP + GTP <-> ADP + GDP  (cytoplasm)
   Genes: ADK2

14. ATP adenylyltransferase
   ADP + GTP + H+ -> P1-(5'-adenosyl),P4-(5'-guanosyl) tetraphosphate + phosphate  (cytoplasm)
   Genes: APA1

15. ATP adenylyltransferase
   GDP + GTP + H+ -> P(1),P(4)-bis(5'-guanosyl) tetraphosphate + phosphate  (cytoplasm)
   Genes: APA1

16. guanine phosphoribosyltransferase
   guanine + PRPP -> diphosphate + GMP  (cytoplasm)
   Genes: HPT1

17. hypoxanthine phosphoribosyltransferase (Hypoxanthine)
   hypoxanthine + PRPP -> diphosphate + IMP  (cytoplasm)
   Genes: HPT1

18. nucleoside diphosphate kinase
   ATP + GDP -> ADP + GTP  (cytoplasm)
   Genes: YNK1

19. nucleoside triphosphatase
   GTP + H2O -> GDP + H+ + phosphate  (cytoplasm)
   Genes: FUN12 or DNM1 or YND1

20. nucleoside-diphosphatase (GDP), Golgi
   GDP + H2O -> GMP + H+ + phosphate  (cytoplasm)
   Genes: GDA1

21. phosphoribosylpyrophosphate amidotransferase
   H2O + L-glutamine + PRPP -> 5-phosphoribosylamine + diphosphate + L-glutamate  (cytoplasm)
   Genes: ADE4

22. phosphoribosylglycinamidine synthetase
   5-phosphoribosylamine + ATP + L-glycine -> 5-phospho-ribosyl-glycineamide + ADP + H+ + phosphate  (cytoplasm)
   Genes: ADE57

23. glycinamide ribotide transformylase
   10-formyl-THF + 5-phospho-ribosyl-glycineamide -> 5'-phosphoribosyl-N-formylglycineamide + H+ + THF  (cytoplasm)
   Genes: ADE8

24. 5'-phosphoribosylformyl glycinamidine synthetase
   5'-phosphoribosyl-N-formylglycineamide + ATP + H2O + L-glutamine -> 5'-phosphoribosyl-N-formylglycineamidine + ADP + H+ + L-glutamate + phosphate  (cytoplasm)
   Genes: ADE6

25. phopshoribosylaminoimidazole synthetase
   5'-phosphoribosyl-N-formylglycineamidine + ATP -> 5'-phosphoribosyl-5-aminoimidazole + ADP + H+ + phosphate  (cytoplasm)
   Genes: ADE57
   Note: MetaNetX ID curated (PR #220) | alternative MetaNetX ID MNXR108734 (PR #220) | model.S(601,678) curated (PR #222)

26. phosphoribosylaminoimidazole-carboxylase
   5'-phosphoribosyl-5-aminoimidazole + CO2 -> H+ + phosphoribosyl-carboxy-aminoimidazole  (cytoplasm)
   Genes: ADE2
   Note: alternative MetaNetX ID MNXR136160 (PR #220) | KEGG ID curated (PR #220) | alternative KEGG ID "R07404, R7405" (PR #220) | model.S(288,700) curated (PR #222) | model.S(324,700) curated (PR #222) | model.S(610,700) curated (PR #222) | model.S(1035,700) curated (PR #222)

27. phosphoribosyl amino imidazolesuccinocarbozamide synthetase
   ATP + L-aspartate + phosphoribosyl-carboxy-aminoimidazole -> 5'-phosphoribosyl-4-(N-succinocarboxamide)-5-aminoimidazole + ADP + 2 H+ + phosphate  (cytoplasm)
   Genes: ADE1
   Note: model.S(601,697) curated (PR #222)

28. adenylosuccinate lyase (AICAR)
   5'-phosphoribosyl-4-(N-succinocarboxamide)-5-aminoimidazole -> AICAR + fumarate  (cytoplasm)
   Genes: ADE13

29. phosphoribosylaminoimidazolecarboxamide formyltransferase
   10-formyl-THF + AICAR <-> phosphoribosyl-formamido-carboxamide + THF  (cytoplasm)
   Genes: ADE16 or ADE17

30. ribonucleoside-triphosphate reductase (ATP)
   ATP + H+ + TRX1 -> dATP + H2O + TRX1 disulphide  (cytoplasm)
   Genes: TRX2
   Note: alternative MetaNetX ID MNXR137376 (PR #220) | model.S(601,741) curated (PR #222)

31. dATP deamination
   dATP + H+ + H2O -> ammonium + dITP  (cytoplasm)

32. ribonucleoside-triphosphate reductase (GTP)
   GTP + H+ + TRX1 -> dGTP + H2O + TRX1 disulphide  (cytoplasm)
   Genes: TRX2
   Note: alternative MetaNetX ID MNXR137377 (PR #220) | model.S(601,743) curated (PR #222)

33. nucleoside-triphosphatase (dGTP)
   dGTP + H2O -> dGDP + H+ + phosphate  (cytoplasm)

34. deoxyguanylate kinase (dGMP:ATP)
   ATP + dGMP <-> ADP + dGDP  (cytoplasm)
   Genes: GUK1

35. nucleoside-diphosphatase (dGDP)
   dGDP + H2O -> dGMP + H+ + phosphate  (cytoplasm)

36. ribonucleotide reductase
   ADP + H+ + TRX1 -> dADP + H2O + TRX1 disulphide  (cytoplasm)
   Genes: RNR1 or RNR4 or RNR3 or RNR2
   Note: alternative MetaNetX ID MNXR137337 (PR #220) | model.S(601,745) curated (PR #222)

37. dADP deamination
   dADP + H+ + H2O -> ammonium + dIDP  (cytoplasm)

38. deoxyadenylate kinase
   ATP + dAMP <-> ADP + dADP  (cytoplasm)
   Genes: FAP7

39. ribonucleotide reductase
   ADP + H+ + TRX1 -> dADP + H2O + TRX1 disulphide  (cytoplasm)
   Genes: RNR1 or RNR4 or RNR3 or RNR2
   Note: alternative MetaNetX ID MNXR137337 (PR #220) | model.S(607,746) curated (PR #222)

40. ribonucleotide reductase
   GDP + H+ + TRX1 -> dGDP + H2O + TRX1 disulphide  (cytoplasm)
   Genes: RNR1 or RNR4 or RNR3 or RNR2
   Note: alternative MetaNetX ID MNXR137338 (PR #220) | model.S(601,749) curated (PR #222)

41. ribonucleotide reductase
   GDP + H+ + TRX1 -> dGDP + H2O + TRX1 disulphide  (cytoplasm)
   Genes: RNR1 or RNR4 or RNR3 or RNR2
   Note: alternative MetaNetX ID MNXR137338 (PR #220) | model.S(607,750) curated (PR #222)

42. xanthine phosphoribosyltransferase
   9H-xanthine + PRPP -> diphosphate + xanthosine-5-phosphate  (cytoplasm)
   Genes: XPT1

43. 5'-nucleotidase (AMP)
   AMP + H2O -> adenosine + phosphate  (cytoplasm)

44. adenosine kinase
   adenosine + ATP -> ADP + AMP + H+  (cytoplasm)
   Genes: ADO1

45. adenosine phosphorylase
   adenosine + phosphate <-> adenine + alpha-D-ribose 1-phosphate(2-)  (cytoplasm)
   Genes: PNP1
   Note: New rxns from databases curation (PR #304)

46. ATP deamination
   ATP + H+ + H2O -> ammonium + ITP  (cytoplasm)

47. ADP deamination
   ADP + H+ + H2O -> ammonium + IDP  (cytoplasm)

48. insosine kinase
   ATP + inosine -> ADP + H+ + IMP  (cytoplasm)

49. alkaline phosphatase
   H2O + guanosine 2'-monophosphate -> guanosine + phosphate  (cytoplasm)

50. Guanosine 3'-phosphate phosphohydrolase
   H2O + 3'-GMP -> guanosine + phosphate  (cytoplasm)

51. adenosine 3'-phosphate phosphohydrolase
   H2O + 3'-AMP -> adenosine + phosphate  (cytoplasm)

52. alkaline phosphatase
   adenosine 2'-phosphate + H2O -> adenosine + phosphate  (cytoplasm)